bigg_universe (cdanielmachado/carveme): Inorganic polyphosphates metabolism
Organism: an organism or community that the file does not name
3 reactions.
The model file names no subsystems; reactions are grouped by the subsystem or pathway that their identifiers have in BiGG, VMH, KEGG or MetaCyc, so a group may be only a fragment of its pathway.

reaction | equation | compartment | EC | gene rule | PMID
Inorganic diphosphatase | H2O + Diphosphate ⇌ 2 Phosphate | cytosol | - | - | -
Polyphosphate utilization  GDP dependent | 47 GDP + Polyphosphate 50 ⇌ 47 GTP + Inorganic triphosphate | cytosol | - | - | -
Polyphosphate kinase  PolyP synthesis | 47 ATP + Inorganic triphosphate ⇌ 47 ADP + Polyphosphate 50 | cytosol | - | - | -